One subsystem of Corynebacterium_SEED_model (zhangxinyuya/iCZ870), a genome-scale metabolic model of an organism or community that the file does not name: 7 reactions and 3 genes.
The model file names no subsystems; reactions are grouped by the subsystem or pathway that their identifiers have in BiGG, VMH, KEGG or MetaCyc, so a group may be only a fragment of its pathway.

- H2O + Taurochenodeoxycholate <=> Taurine + Chenodiol in the cytosol_0. chenodeoxycholoyltaurine amidohydrolase (EC 3.5.1.24, 3.5.1.74), encoded by fig|6666666.1394842.peg.1915.
- H2O + Taurocholate <=> Taurine + Cholate in the cytosol_0. Taurocholate amidohydrolase (EC 3.5.1.24), encoded by fig|6666666.1394842.peg.1915.
- H2O + Glycocholate <=> Glycine + Cholate in the cytosol_0. Glycocholate amidohydrolase (EC 3.5.1.24), encoded by fig|6666666.1394842.peg.1915.
- H2O + Glycochenodeoxycholate <=> Glycine + Chenodiol in the cytosol_0. Glycochenodeoxycholate amidohydrolase (EC 3.5.1.24), encoded by fig|6666666.1394842.peg.1915.
- NADPH + O2 + H+ + Cerebrosterol <=> H2O + NADP + (24S)-Cholest-5-ene-3beta,7alpha,24-triol in the cytosol_0. 24 Hydroxycholesterol NADPH oxygen oxidoreductase7alpha hydroxylating (EC 1.14.13.99), encoded by fig|6666666.1394842.peg.798.
- NADP + 7alpha,12alpha-Dihydroxy-5beta-cholestan-3-one <=> NADPH + H+ + 7alpha,12alpha-Dihydroxycholest-4-en-3-one in the cytosol_0. 7alpha 12alpha Dihydroxy 5beta cholestan 3 one NADP plus delta4 oxidoreductase (EC 1.3.1.3, 1.3.99.6), encoded by fig|6666666.1394842.peg.3289.
- NADP + 7alpha-Hydroxy-5beta-cholestan-3-one <=> NADPH + H+ + 7alpha-Hydroxycholest-4-en-3-one in the cytosol_0. 7alpha Hydroxy 5beta cholestan 3 one NADP plus delta4 oxidoreductase (EC 1.3.1.3), encoded by fig|6666666.1394842.peg.3289.

Subsystem: Primary bile acid biosynthesis